Phenylalanine, tyrosine and tryptophan biosynthesis in Bordetella holmesii ATCC 51541
Subsystem of KBase model GCF_000612485.1, a genome-scale metabolic model of Bordetella holmesii ATCC 51541. It holds 20 reactions and 17 genes.
The model file names no subsystems; reactions are grouped by the subsystem or pathway that their identifiers have in BiGG, VMH, KEGG or MetaCyc, so a group may be only a fragment of its pathway.

1. ATP:shikimate 3-phosphotransferase, EC 2.7.1.71
   ATP + Shikimate <-> ADP + H+ + 3-phosphoshikimate  (cytosol)
   Genes: D560_RS06665

2. Phosphoenolpyruvate:3-phosphoshikimate 5-O-(1-carboxyvinyl)-transferase, EC 2.5.1.19
   Phosphoenolpyruvate + 3-phosphoshikimate -> Phosphate + 5-O--1-Carboxyvinyl-3-phosphoshikimate  (cytosol)

3. 5-O-(1-Carboxyvinyl)-3-phosphoshikimate phosphate-lyase (chorismate-forming), EC 4.2.3.5
   5-O--1-Carboxyvinyl-3-phosphoshikimate -> Phosphate + Chorismate  (cytosol)
   Genes: D560_RS14485

4. Chorismate pyruvate-lyase (amino-accepting), EC 4.1.3.27
   L-Glutamine + Chorismate -> Pyruvate + L-Glutamate + H+ + Anthranilate  (cytosol)
   Genes: D560_RS07855 and D560_RS07860

5. N-(5-Phospho-D-ribosyl)anthranilate:pyrophosphate phosphoribosyl-transferase, EC 2.4.2.18
   Anthranilate + PRPP -> PPi + H+ + N-5-phosphoribosyl-anthranilate  (cytosol)
   Genes: D560_RS07850

6. N-(5-Phospho-beta-D-ribosyl)anthranilate ketol-isomerase, EC 5.3.1.24
   N-5-phosphoribosyl-anthranilate -> 1-(2-carboxyphenylamino)-1-deoxyribulose 5-phosphate  (cytosol)

7. 1-(2-Carboxyphenylamino)-1-deoxy-D-ribulose-5-phosphate carboxy-lyase(cyclizing), EC 4.1.1.48
   H+ + 1-(2-carboxyphenylamino)-1-deoxyribulose 5-phosphate -> H2O + CO2 + Indoleglycerol phosphate  (cytosol)
   Genes: D560_RS07845

8. (1S,2R)-1-C-(indol-3-yl)glycerol 3-phosphate D-glyceraldehyde-3-phosphate-lyase, EC 4.1.2.8, 4.2.1.20
   Indoleglycerol phosphate <-> Glyceraldehyde3-phosphate + indol  (cytosol)
   Genes: D560_RS10340 and D560_RS10345

9. L-serine hydro-lyase (adding indole; L-tryptophan-forming), EC 4.2.1.122, 4.2.1.20
   L-Serine + indol -> H2O + L-Tryptophan  (cytosol)
   Genes: D560_RS10340 and D560_RS10345

10. chorismate pyruvate-lyase (amino-accepting; anthranilate-forming), EC 4.1.3.27
   NH3 + Chorismate -> H2O + Pyruvate + H+ + Anthranilate  (cytosol)
   Genes: D560_RS07860 and D560_RS07855

11. Chorismate pyruvatemutase, EC 5.4.99.5
   Chorismate -> Prephenate  (cytosol)

12. Prephenate:NAD+ oxidoreductase(decarboxylating), EC 1.3.1.12
   NAD + Prephenate -> NADH + CO2 + p-hydroxyphenylpyruvate  (cytosol)
   Genes: D560_RS11200

13. Prephenate:NADP+ oxidoreductase(decarboxylating), EC 1.3.1.13
   NADP + Prephenate -> NADPH + CO2 + p-hydroxyphenylpyruvate  (cytosol)
   Genes: D560_RS11200

14. prephenate hydro-lyase (decarboxylating; phenylpyruvate-forming), EC 4.2.1.51, 4.2.1.91
   H+ + Prephenate -> H2O + CO2 + Phenylpyruvate  (cytosol)
   Genes: D560_RS11190

15. L-arogenate:2-oxoglutarate aminotransferase, EC 2.6.1.57, 2.6.1.78
   Oxaloacetate + Pretyrosine <-> L-Aspartate + Prephenate  (cytosol)
   Genes: D560_RS11195

16. Shikimate:NADP+ 3-oxidoreductase, EC 1.1.1.25, 1.1.1.282
   NADP + Shikimate <-> NADPH + H+ + 3-Dehydroshikimate  (cytosol)
   Genes: D560_RS08950

17. Phosphoenolpyruvate:D-erythrose-4-phosphate C-(1-carboxyvinyl)transferase (phosphate hydrolysing, 2-carboxy-2-oxoethyl-forming), EC 2.5.1.54, 4.1.2.15
   H2O + Phosphoenolpyruvate + D-Erythrose4-phosphate -> Phosphate + DAHP  (cytosol)
   Genes: D560_RS17100 and D560_RS11790

18. 2-Dehydro-3-deoxy-D-arabino-heptonate 7-phosphate phosphate-lyase (cyclyzing), EC 4.2.3.4
   DAHP -> Phosphate + 5-Dehydroquinate  (cytosol)
   Genes: D560_RS06670

19. 3-Dehydroquinate hydro-lyase, EC 4.2.1.10
   5-Dehydroquinate -> H2O + 3-Dehydroshikimate  (cytosol)
   Genes: D560_RS08980

20. Quinate:pyrroloquinoline-quinone 3-oxidoreductase, EC 1.1.5.8, 1.1.99.25
   Pyrroloquinoline-quinone + Quinate -> 5-Dehydroquinate + PQQH2  (cytosol)
   Genes: D560_RS00255